One subsystem of Path2Models BMID000000141697, a genome-scale metabolic model of Blattabacterium sp. (Mastotermes darwiniensis) str. MADAR: 7 reactions and 4 genes.
The model assigns no subsystems; reactions are grouped by the KEGG pathway of their KEGG reaction, so a group may be only a fragment of its pathway. Arrows are two-way because the pipeline did not curate directions.

- H(+) + ATP + flavin mononucleotide ⇌ diphosphate(3-) + FAD in the intracellular. ATP:FMN adenylyltransferase (EC 2.7.7.2), encoded by MADAR_540.
- 3 H2O + GTP ⇌ 2 H(+) + diphosphate(3-) + formate + 2,5-diamino-4-hydroxy-6-(5-phosphonatoribosylamino)pyrimidine(3-) in the intracellular. GTP 7,8-8,9-dihydrolase (diphosphate-forming) (EC 3.5.4.25), encoded by MADAR_058.
- H(+) + 1-deoxy-L-glycero-tetrulose 4-phosphate + formate ⇌ D-ribulose 5-phosphate(2-) in the intracellular. D-ribulose 5-phosphate formate-lyase (L-3,4-dihydroxybutan-2-one 4-phosphate-forming) (EC 4.1.99.12), encoded by MADAR_058.
- H(+) + flavin mononucleotide + ADP ⇌ riboflavin + ATP in the intracellular. ATP:riboflavin 5'-phosphotransferase (EC 2.7.1.26), encoded by MADAR_540.
- H(+) + riboflavin + 5-amino-6-(D-ribitylamino)uracil ⇌ H(+) + 2 6,7-dimethyl-8-(1-D-ribityl)lumazine in the intracellular. 6,7-Dimethyl-8-(1-D-ribityl)lumazine:6,7-dimethyl-8-(1-D-ribityl)lumazine 2,3-butanediyltransferase (EC 2.5.1.9), encoded by MADAR_536.
- H(+) + 6,7-dimethyl-8-(1-D-ribityl)lumazine + 2 H2O + phosphate ⇌ H(+) + 1-deoxy-L-glycero-tetrulose 4-phosphate + 5-amino-6-(D-ribitylamino)uracil in the intracellular. 5-amino-6-(D-ribitylamino)uracil butanedionetransferase (EC 2.5.1.78, 2.5.1.9), encoded by MADAR_268.
- H(+) + CDP + flavin mononucleotide ⇌ riboflavin + CTP(3-) in the intracellular. CTP:riboflavin 5'-phosphotransferase (EC 2.7.1.161), encoded by MADAR_540.

Subsystem: Riboflavin metabolism